fatty acid beta-oxidation II (peroxisome) in Inquilinus limosus DSM 16000
Subsystem of 1122125.13 (emmamglass/ProbioticsAndWomensHealth), a genome-scale metabolic model of Inquilinus limosus DSM 16000. It holds 3 reactions and 8 genes.
The model file names no subsystems; reactions are grouped by the subsystem or pathway that their identifiers have in BiGG, VMH, KEGG or MetaCyc, so a group may be only a fragment of its pathway.
Identifiers like moc:BB934_20045 are KEGG genes, often of other species, which seem to stand in for this genome's matching genes.

1. Acyl-Coa Oxidase, EC 1.3.3.6
   Myristoyl-CoA + O2 -> H2O2 + (2E)-Tetradecenoyl-CoA  (cytosol)
   Genes: moc:BB934_20045 or ncb:C0V82_11335 or moc:BB934_05705 or rpt:Rpal_0885 or ppuu:PputUW4_02601 or rlu:RLEG12_05420

2. Acyl-Coa Oxidase, EC 1.3.3.6
   Palmitoyl-CoA + O2 -> H2O2 + (2E)-Hexadecenoyl-CoA  (cytosol)
   Genes: moc:BB934_20045 or ncb:C0V82_11335 or moc:BB934_05705 or rpt:Rpal_0885 or ppuu:PputUW4_02601 or rlu:RLEG12_05420

3. Acyl-Coa Oxidase, EC 1.3.3.6
   Hexanoyl-CoA + O2 -> H2O2 + (2E)-Hexenoyl-CoA  (cytosol)
   Genes: moc:BB934_20045 or ncb:C0V82_11335 or moc:BB934_05705 or rpt:Rpal_0885 or fnu:FN1424 or bmb:BruAb1_1314 or ppuu:PputUW4_02601 or rlu:RLEG12_05420